One subsystem of Prochlorococcus MED4 (NWBRaVE/p-hm2-amgs-in-med4), a genome-scale metabolic model of Prochlorococcus marinus subsp. pastoris str. CCMP1986: 19 reactions and 16 genes.

reaction | equation | compartment | EC | gene rule | PMID
S-Adenosyl-L-homocysteine hydrolase | 2 H2O + S-Adenosyl-L-homocysteine -> L-Homocysteine + Adenosine | cytoplasm | - | COBRAProtein530 [PMM1625] | -
5-Methyltetrahydrofolate:L-homocysteine S-methyltransferase | L-Homocysteine + 5-Methyltetrahydrofolate -> L-Methionine + Tetrahydrofolate | cytoplasm | - | COBRAProtein313 [PMM0877] | -
ATP:L-methionine S-adenosyltransferase | H2O + ATP + L-Methionine -> Orthophosphate + Diphosphate + S-Adenosyl-L-methionine | cytoplasm | - | COBRAProtein130 [PMM0311] | -
S-adenosyl-L-methionine carboxy-lyase [(5-deoxy-5-adenosyl)(3-aminopropyl)methylsulfonium-forming] | S-Adenosyl-L-methionine + H+ -> CO2 + S-Adenosylmethioninamine | cytoplasm | - | COBRAProtein508 [PMM1572] | -
S-adenosylmethioninamine:putrescine 3-aminopropyltransferase | Putrescine + S-Adenosylmethioninamine -> H+ + 5-Methylthioadenosine + Spermidine | cytoplasm | - | COBRAProtein550 [PMM1685] | -
S-methyl-5-thioadenosine:phosphate S-methyl-5-thio-alpha-D-ribosyl-transferase | 5-Methylthioadenosine -> Adenine + S-Methyl-5-thio-D-ribose | cytoplasm | - | COBRAProtein126 [PMM0301] | -
S-adenosylmethioninamine:spermidine 3-aminopropyltransferase | Spermidine + S-Adenosylmethioninamine -> H+ + 5-Methylthioadenosine + Spermine | cytoplasm | - | COBRAProtein550 [PMM1685] | -
L-cystathionine L-homocysteine-lyase | H2O + L-Cystathionine <-> Ammonia + Pyruvate + L-Homocysteine | cytoplasm | - | COBRAProtein162 [PMM0415] | -
O-acetyl-L-homoserine:hydrogen sulfide S-(3-amino-3-carboxypropyl)transferase | Acetate + L-Homocysteine -> Hydrogen sulfide + O-Acetyl-L-homoserine | cytoplasm | - | COBRAProtein251 [PMM0642] | -
L-Cysteine hydrogen-sulfide-lyase | H2O + L-Cysteine <-> Ammonia + Pyruvate + Hydrogen sulfide | cytoplasm | - | COBRAProtein63 [PMM0170] and COBRAProtein162 [PMM0415] and COBRAProtein318 [PMM0887] | -
O3-acetyl-L-serine:hydrogen-sulfide 2-amino-2-carboxyethyltransferase | Hydrogen sulfide + O-Acetyl-L-serine -> Acetate + L-Cysteine | cytoplasm | - | COBRAProtein37 [PMM0123] and COBRAProtein158 [PMM0407] and COBRAProtein251 [PMM0642] | -
O-Acetyl-L-homoserine succinate-lyase | L-Cysteine + O-Acetyl-L-homoserine <-> Acetate + L-Cystathionine | cytoplasm | - | COBRAProtein159 [PMM0408] and COBRAProtein160 [PMM0409] | -
L-cystathionine cysteine-lyase | L-Cystathionine <-> L-Cysteine + 2-Aminobut-2-enoate | cytoplasm | - | COBRAProtein160 [PMM0409] | -
2-Aminobut-2-enoate aminohydrolase | H2O + 2-Aminobut-2-enoate <-> Ammonia + 2-Oxobutanoate | cytoplasm | - | - | -
L-cysteine:NAD+ oxidoreductase | NAD+ + 2 L-Cysteine <-> NADH + H+ + L-Cystine | cytoplasm | - | - | -
O4-succinyl-L-homoserine:hydrogen sulfide S-(3-amino-3-carboxypropyl)transferase | Hydrogen sulfide + O-Succinyl-L-homoserine -> Succinate + L-Homocysteine | cytoplasm | - | COBRAProtein252 [PMM0643] | -
O-acetyl-L-homoserine acetate-lyase (L-homocysteine forming) | H+ + Thiosulfate + Thioredoxin + O-Acetyl-L-homoserine -> Acetate + Sulfite + L-Homocysteine + Thioredoxin disulfide | cytoplasm | - | COBRAProtein159 [PMM0408] and COBRAProtein160 [PMM0409] | -
acetyl-CoA:L-serine O-acetyltransferase | L-Serine + Acetyl_CoA <-> CoA + O-Acetyl-L-serine | cytoplasm | - | COBRAProtein533 [PMM1638] | -
O-Succinyl-L-homoserine succinate-lyase | H2O + O-Succinyl-L-homoserine -> Ammonia + Succinate + 2-Oxobutanoate | cytoplasm | - | COBRAProtein159 [PMM0408] and COBRAProtein160 [PMM0409] | -

Genes: COBRAProtein130, COBRAProtein508, COBRAProtein530, COBRAProtein533, COBRAProtein63, COBRAProtein162, COBRAProtein318, COBRAProtein37, COBRAProtein158, COBRAProtein251, COBRAProtein313, COBRAProtein159, COBRAProtein160, COBRAProtein252, COBRAProtein126, COBRAProtein550

Subsystem: Cysteine and methionine metabolism